2702.333 (emmamglass/bacterialvaginosis_interactions): Selenocompound metabolism
Organism: Gardnerella vaginalis
4 reactions and 12 genes.
The model file names no subsystems; reactions are grouped by the subsystem or pathway that their identifiers have in BiGG, VMH, KEGG or MetaCyc, so a group may be only a fragment of its pathway.
Gene identifiers with a prefix, such as ffa:FFWV33_10370, appear to be sequence matches in KEGG and can belong to other species.

reaction | equation | compartment | EC | gene rule | PMID
Hydrogen selenide:NADP+ oxidoreductase | Selenite + 3 NADPH + 4 H+ <=> Selenide + 3 H2O + 3 NADP | cytosol | 1.8.1.-, 1.8.1.9 | ffa:FFWV33_10370 or gva:HMPREF0424_0054 or sfu:Sfum_3874 or myv:G155_14230 | -
methaneselenol:NADP+ oxidoreductase | Methylselenic acid + 2 NADPH + 3 H+ <=> Methaneselenol + 2 H2O + 2 NADP | cytosol | 1.8.1.9 | ffa:FFWV33_10370 or gva:HMPREF0424_0054 or sfu:Sfum_3874 or myv:G155_14230 | -
5-methyltetrahydropteroyltri-L-glutamate:L-selenohomocysteine Se-methyltransferase | Selenohomocysteine + 5-Methyltetrahydropteroyltri-L-glutamate <=> Tetrahydropteroyltri-L-glutamate + Selenomethionine | cytosol | 2.1.1.13, 2.1.1.14 | gva:HMPREF0424_0934 or daa:AKL17_2636 | -
ATP:selenate adenylyltransferase | Selenate + ATP <=> PPi + Adenylylselenate | cytosol | 2.7.7.4 | rpe:RPE_1761 or pmob:HG718_01310 or rpd:RPD_1153 or abq:ABAZ39_06030 or pcay:FRD00_13355 or azt:TSH58p_03810 | -

Genes: ffa:FFWV33_10370, gva:HMPREF0424_0054, sfu:Sfum_3874, myv:G155_14230, gva:HMPREF0424_0934, daa:AKL17_2636, rpe:RPE_1761, pmob:HG718_01310, rpd:RPD_1153, abq:ABAZ39_06030, pcay:FRD00_13355, azt:TSH58p_03810